Methionine Metabolism in an organism or community that the file does not name
Subsystem of E. coli iJR904 (bioasp/meneco-pp), a genome-scale metabolic model of an organism or community that the file does not name. It holds 15 reactions.
The model file names no subsystems; reactions are grouped by the subsystem or pathway that their identifiers have in BiGG, VMH, KEGG or MetaCyc, so a group may be only a fragment of its pathway.

reaction | equation | compartment | EC | gene rule | PMID
Homoserine O-succinyltransferase | hom-L + Succinyl-CoA -> O-Succinyl-L-homoserine + CoA | cytosol | 2.3.1.46 | - | -
O-succinylhomoserine lyase (L-cysteine) | cys-L + O-Succinyl-L-homoserine -> Succinate + H+ + cyst-L | cytosol | 2.5.1.48 | - | -
Cystathionine b-lyase | cyst-L + H2O -> Pyruvate + hcys-L + Ammonium | cytosol | 4.4.1.8 | - | -
Homocysteine S-methyltransferase | S-Adenosyl-L-methionine + hcys-L -> H+ + met-L + S-Adenosyl-L-homocysteine | cytosol | 2.1.1, 2.1.1.10 | - | -
S-adenosylhomocysteine nucleosidase | S-Adenosyl-L-homocysteine + H2O -> S-Ribosyl-L-homocysteine + Adenine | cytosol | 3.2.2.9 | - | -
S-ribosylhomocysteine cleavage enzyme | S-Ribosyl-L-homocysteine -> 4,5-dihydroxy-2,3-pentanedione + hcys-L | cytosol | 4.4.1.21 | - | -
4,5-dihydroxy-2,3-pentanedione cyclization (spontaneous) | 4,5-dihydroxy-2,3-pentanedione -> (2R,4S)-2-methyl-2,4-dihydroxydihydrofuran-3-one | cytosol | - | - | -
(2R,4S)-2-methyl-2,3,3,4-tetrahydroxytetrahydrofuran synthesis (spontaneous) | H2O + (2R,4S)-2-methyl-2,4-dihydroxydihydrofuran-3-one -> (2R,4S)-2-methyl-2,3,3,4-tetrahydroxytetrahydrofuran | cytosol | - | - | -
Homocysteine Methyltransferase | hcys-L + S-Methyl-L-methionine -> H+ + 2 met-L | cytosol | 2.1.1.10 | - | -
Methionine adenosyltransferase | ATP C10H12N5O13P3 + H2O + met-L -> Diphosphate + Phosphate + S-Adenosyl-L-methionine | cytosol | 2.5.1.6 | - | -
Methionine oxidation (spontaneous) | Hydrogen peroxide + met-L -> metsox-S-L + H2O | cytosol | - | - | -
L-methionine-S-oxide reductase | metsox-S-L + Reduced thioredoxin -> H2O + Oxidized thioredoxin + met-L | cytosol | 1.8.4.13, 1.8.4.14 | - | -
Methionine oxidation 2 (spontaneous) | Hydrogen peroxide + met-L -> metsox-R-L + H2O | cytosol | - | - | -
L-methionine-R-sulfoxide reductase | metsox-R-L + Reduced thioredoxin -> H2O + Oxidized thioredoxin + met-L | cytosol | 1.8.4.14 | - | -
Methionine synthase | 5-Methyltetrahydrofolate + hcys-L -> H+ + 5,6,7,8-Tetrahydrofolate + met-L | cytosol | 2.1.1.13 | - | -